One subsystem of AGORA2 Escherichia coli EC1736, a genome-scale metabolic model of Escherichia coli EC1736, version 2.01: 45 reactions and 73 genes.

reaction | equation | compartment | EC | gene rule | PMID
1-Pyrroline-4-hydroxy-2-carboxylate aminohydrolase (decyclizing) | 1-Pyrroline-4-hydroxy-2-carboxylate + H2O + H+ <-> 2,5-Dioxopentanoate + Ammonium | cytosol | 3.5.4.22 | ECEC1736_RS22790 | -
5-deoxyadenosine nuclosidase | 5-Deoxyadenosine + H2O -> 5-deoxyribose + Adenine | cytosol | - | - | -
Trans-aconitate methyltransferase | trans-Aconitate + S-Adenosyl-L-methionine -> E-3-carboxy-2-pentenedioate 6-methyl ester + S-Adenosyl-L-homocysteine | cytosol | 2.1.1.144 | WP_001286577.1 or ECEC1736_RS15745 | -
S-Adenosyl-L-methionine:[myelin-basic-protein]-arginine N-omega methyltransferase | S-Adenosyl-L-methionine + [Myeline basic protein] L-arginine <-> S-Adenosyl-L-homocysteine + H+ + [Myeline basic protein] N(omega)-methyl-L-arginine | cytosol | - | WP_000096047.1 | -
acetylornithine transaminase | N(2)-acetyl-L-ornithine + 2-Oxoglutarate <-> 2-acetamido-5-oxopentanoate + L-glutamate | cytosol | 2.6.1.11 | 1005538.3.4868_7.peg | -
glutamate 5-kinase | ATP + L-glutamate -> ADP + L-Glutamate 5-phosphate | cytosol | 2.7.2.11 | 1005538.3.255.peg | -
Glutamate-5-semialdehyde dehydrogenase, reversible | L-Glutamate 5-phosphate + H+ + NADPH <-> L-Glutamate 5-semialdehyde + NADP+ + phosphate | cytosol | 1.2.1.41 | ECEC1736_RS23600 | -
ornithine transacetylase | N(2)-acetyl-L-ornithine + L-glutamate <-> N-acetyl-L-glutamate(2-) + Ornithine | cytosol | 2.3.1.35 | 1005538.3.4867.peg | -
acetylglutamate kinase | N-acetyl-L-glutamate(2-) + ATP -> N-acetyl-L-gamma-glutamyl phosphate(3-) + ADP | cytosol | 2.7.2.8 | (WP_001295507.1 or ECEC1736_RS02595) or (ECEC1736_RS02595 or WP_001295507.1) | -
L-Arginine:glycine amidinotransferase | 4-Aminobutanoate + L-arginine <-> 4-Guanidinobutanoate + Ornithine | cytosol | - | ECEC1736_RS00430 or ECEC1736_RS20660 or ECEC1736_RS02645 or ECEC1736_RS10090 | -
4-Guanidinobutanoate amidinohydrolase | 4-Guanidinobutanoate + H2O <-> 4-Aminobutanoate + Urea | cytosol | - | WP_001301830.1 or ECEC1736_RS23155 | -
urease | H2O + 2 H+ + Urea -> CO2 + 2 Ammonium | cytosol | 3.5.1.5 | (ECEC1736_RS0125620 and ECEC1736_RS19190 and ECEC1736_RS19185) or ((ECEC1736_RS19180 or WP_000966485.1) and ECEC1736_RS19195 and (ECEC1736_RS19175 or WP_001142971.1) and (WP_001021389.1 or ECEC1736_RS19170)) | -
Adenosylmethionine Decarboxylase | S-Adenosyl-L-methionine + H+ -> S-Adenosylmethioninamine + CO2 | cytosol | 4.1.1.50 | ECEC1736_RS24325 | -
allophanate hydrolase | Allophanate + H2O + 3 H+ -> 2 CO2 + 2 Ammonium | cytosol | 3.5.1.54 | ECEC1736_RS21475 and ECEC1736_RS21480 | -
amidase | 4-Guanidinobutanamide + H2O -> 4-Guanidinobutanoate + Ammonium | cytosol | 3.5.1.4 | ECEC1736_RS23710 | -
amidase | H2O + 2-Phenylacetamide -> Ammonium + phenylacetate | cytosol | 3.5.1.4 | ECEC1736_RS23710 | -
amidase | Acetamide + H2O -> Acetate + Ammonium | cytosol | 3.5.1.4 | ECEC1736_RS23710 | -
amidase | Acrylamide + H2O -> acrylate + Ammonium | cytosol | 3.5.1.4 | ECEC1736_RS23710 | -
arginine decarboxylase | L-arginine + H+ -> agmatinium(2+) + CO2 | cytosol | 4.1.1.19 | ECEC1736_RS01750 or ECEC1736_RS07835 or (WP_001295380.1 or WP_000978640.1) | -
agmatinase | agmatinium(2+) + H2O -> Putrescine + Urea | cytosol | 3.5.3.11 | ECEC1736_RS07845 or WP_000105566.1 | -
Spermidine:putrescine 4-aminobutyltransferase | Putrescine + Spermidine <-> trimethylenediaminium + Homospermidine | cytosol | - | ECEC1736_RS02685 or WP_001301705.1 | -
Putrescine:putrescine 4-aminobutyltransferase (ammonia-forming) | 2 Putrescine <-> Homospermidine + Ammonium | cytosol | - | WP_001301705.1 or ECEC1736_RS02685 | -
Putrescine Transaminase | 2-Oxoglutarate + Putrescine -> 4-Aminobutanal + L-glutamate | cytosol | 2.6.1.29 | WP_001303670.1 or ECEC1736_RS07195 | -
Arginine racemase | L-arginine <-> D-arginine | cytosol | - | ECEC1736_RS03165 or ECEC1736_RS10930 | -
Arginine succinyltransferase | L-arginine + Succinyl-CoA -> CoA + H+ + N2-Succinyl-L-arginine | cytosol | 2.3.1.109 | WP_000989401.1 or ECEC1736_RS14465 | -
Succinylarginine dihydrolase | 2 H2O + 2 H+ + N2-Succinyl-L-arginine -> CO2 + 2 Ammonium + N2-Succinyl-L-ornithine | cytosol | 2.6.1.69 | WP_000995025.1 or ECEC1736_RS14475 | -
Succinylornithine transaminase | 2-Oxoglutarate + N2-Succinyl-L-ornithine -> L-glutamate + N2-Succinyl-L-glutamate 5-semialdehyde | cytosol | 2.6.1.81 | ECEC1736_RS14460 | -
Succinylglutamic semialdehyde dehydrogenase | H2O + NAD+ + N2-Succinyl-L-glutamate 5-semialdehyde -> 2 H+ + NADH + N2-Succinyl-L-glutamate | cytosol | 1.2.1.71 | ECEC1736_RS14470 | -
Succinylglutamate desuccinylase | H2O + N2-Succinyl-L-glutamate -> L-glutamate + Succinate | cytosol | 3.5.1.96 | (ECEC1736_RS14480 or WP_000368529.1) or (ECEC1736_RS14480 or WP_000368529.1) | -
Carbamate kinase | ATP + CO2 + Ammonium -> ADP + Carbamoyl phosphate + 2 H+ | cytosol | - | WP_000855395.1 or WP_000661633.1 or ECEC1736_RS22245 or ECEC1736_RS23240 or WP_000038002.1 | -
N-acetylornithine carbamoyltransferase | N(2)-acetyl-L-ornithine + Carbamoyl phosphate -> N-Acetyl-L-citrulline + phosphate | cytosol | 2.1.3.9 | WP_000087269.1 or ECEC1736_RS07855 or ECEC1736_RS10085 or WP_000098609.1 | -
Creatinine iminohydrolase | creatinine + H2O + H+ <-> N-Methylhydantoin + Ammonium | cytosol | - | WP_001176295.1 or ECEC1736_RS16725 | -
L-Erythro-4-Hydroxyglutamate:2-Oxoglutarate Aminotransferase | 2-Oxoglutarate + erythro-4-hydroxy-L-glutamate(1-) -> 4-hydroxy-2-oxoglutarate(2-) + L-glutamate | cytosol | 2.6.1.1 | ECEC1736_RS20140 | -
2-dehydro-3-deoxy-phosphogluconate aldolase | 4-hydroxy-2-oxoglutarate(2-) <-> glyoxylate + Pyruvate | cytosol | 4.1.2.14 | (ECEC1736_RS13965 and ECEC1736_RS13965) or ECEC1736_RS13965 | -
gamma-glutamyl-gamma aminobutyric acid dehydrogenase | gamma-glutamyl-gamma-butyraldehyde + H2O + NADP+ <-> gamma-glutamyl-gamma aminobutyric acid + 2 H+ + NADPH | cytosol | 1.2.1.- | ECEC1736_RS16590 or (ECEC1736_RS05605 or WP_000799956.1) | -
Gamma-glutamyl-gamma aminobutyric acid dehydrogenase, NAD | gamma-glutamyl-gamma-butyraldehyde + H2O + NAD+ <-> gamma-glutamyl-gamma aminobutyric acid + 2 H+ + NADH | cytosol | 1.2.1.- | ECEC1736_RS16590 or (WP_000799956.1 or ECEC1736_RS05605) | -
methylthioadenosine nucleosidase | 5-Methylthioadenosine + H2O -> 5-Methylthio-D-ribose + Adenine | cytosol | 3.2.2.16 | ECEC1736_RS24140 and ECEC1736_RS24140 | -
L-ProlineNADP+ 5-oxidoreductase | NADP+ + L-proline <-> 1-Pyrroline-5-carboxylate + 2 H+ + NADPH | cytosol | 1.5.1.2 | WP_001301911.1 or ECEC1736_RS22930 | -
L-ProlineNAD+ 5-Oxidoreductase | NAD+ + L-proline -> 1-Pyrroline-5-carboxylate + 2 H+ + NADH | cytosol | 1.5.1.2, 1.5.99.8 | WP_001301911.1 or ECEC1736_RS22930 | -
Proline Dehydrogenase | FAD + L-proline -> 1-Pyrroline-5-carboxylate + FADH2 + H+ | cytosol | 1.5.-.-, 1.5.99.8 | ECEC1736_RS19435 | -
Proline dehydrogenase (trans-4-Hydroxy-L-proline) | trans-4-hydroxy-L-proline + FAD <-> L-1-Pyrroline-3-hydroxy-5-carboxylate + FADH2 + H+ | cytosol | 1.5.99.8 | ECEC1736_RS19435 | -
Glutathionylspermidine amidase | Glutathionylspermidine + H2O -> Reduced glutathione + Spermidine | cytosol | 3.5.1.78 | ECEC1736_RS07595 | -
Glutathionylspermidine synthetase | ATP + Reduced glutathione + Spermidine -> ADP + Glutathionylspermidine + H+ + phosphate | cytosol | 6.3.1.8 | ECEC1736_RS07595 | -
Spermidine acetyltransferase | Acetyl-CoA + Spermidine -> N(1)-acetylspermidinium(2+) + CoA + H+ | cytosol | 2.3.1.57 | ECEC1736_RS15250 or WP_001138581.1 | -
Spermidine acetyltransferase (N8) | Acetyl-CoA + Spermidine -> CoA + H+ + N(8)-acetylspermidinium(2+) | cytosol | 2.3.1.57, 2.6.1.29 | WP_001138581.1 or ECEC1736_RS15250 | -

Subsystem: Arginine and proline metabolism